Histidine metabolism in Mycobacterium tuberculosis H37Rv
Subsystem of EMBL GEMs Mycobacterium tuberculosis H37Rv, a genome-scale metabolic model of Mycobacterium tuberculosis H37Rv. It holds 10 reactions and 12 genes.
The model file names no subsystems; reactions are grouped by the subsystem or pathway that their identifiers have in BiGG, VMH, KEGG or MetaCyc, so a group may be only a fragment of its pathway.

1. Phosphoribosylpyrophosphate synthetase (PRPPS), EC 2.7.6.1
   ATP + Alpha-D-Ribose 5-phosphate <=> AMP + H+ + 5-Phospho-alpha-D-ribose 1-diphosphate  (cytosol)
   Genes: prsA

2. ATP phosphoribosyltransferase (ATPPRT), EC 2.4.2.17
   ATP + 5-Phospho-alpha-D-ribose 1-diphosphate => Diphosphate + 1-(5-Phosphoribosyl)-ATP  (cytosol)
   Genes: hisG

3. Phosphoribosyl-ATP pyrophosphatase (PRATPP), EC 3.6.1.31
   H2O + 1-(5-Phosphoribosyl)-ATP => H+ + Diphosphate + 1-(5-Phosphoribosyl)-AMP  (cytosol)
   Genes: hisE

4. Phosphoribosyl-AMP cyclohydrolase (PRAMPC), EC 3.5.4.19
   H2O + 1-(5-Phosphoribosyl)-AMP => 1-(5-Phosphoribosyl)-5-[(5-phosphoribosylamino)methylideneamino]imidazole-4-carboxamide  (cytosol)
   Genes: hisI

5. 1-(5-phosphoribosyl)-5-[(5-phosphoribosylamino)methylideneamino)imidazole-4-carboxamide isomerase (PRMICI), EC 5.3.1.16
   1-(5-Phosphoribosyl)-5-[(5-phosphoribosylamino)methylideneamino]imidazole-4-carboxamide <=> 5-[(5-phospho-1-deoxyribulos-1-ylamino)methylideneamino]-1-(5-phosphoribosyl)imidazole-4-carboxamide  (cytosol)
   Genes: hisA

6. Imidazole-glycerol-3-phosphate synthase (IG3PS), EC 4.1.3.-
   L-Glutamine + 5-[(5-phospho-1-deoxyribulos-1-ylamino)methylideneamino]-1-(5-phosphoribosyl)imidazole-4-carboxamide => 5-Amino-1-(5-Phospho-D-ribosyl)imidazole-4-carboxamide + D-erythro-1-(Imidazol-4-yl)glycerol 3-phosphate + L-Glutamate + H+  (cytosol)
   Genes: hisF

7. Imidazoleglycerol-phosphate dehydratase (IGPDH), EC 4.2.1.19
   D-erythro-1-(Imidazol-4-yl)glycerol 3-phosphate => H2O + 3-(Imidazol-4-yl)-2-oxopropyl phosphate  (cytosol)
   Genes: hisB

8. Histidinol-phosphate transaminase (HSTPT), EC 2.6.1.9
   L-Glutamate + 3-(Imidazol-4-yl)-2-oxopropyl phosphate => 2-Oxoglutarate + L-Histidinol phosphate  (cytosol)
   Genes: cobC or hisC2 or hisC1

9. Histidinol-phosphatase (HISTP), EC 3.1.3.15
   H2O + L-Histidinol phosphate => L-Histidinol + Phosphate  (cytosol)
   Genes: Rv3137

10. Histidinol dehydrogenase (HISTD), EC 1.1.1.23
   H2O + L-Histidinol + 2 NAD+ => 3 H+ + L-Histidine + 2 NADH  (cytosol)
   Genes: hisD